Cysteine and methionine metabolism in Chlamydomonas reinhardtii
Subsystem of iCre1355_hetero (FarukEfe/McMasterU-iGEM-2025-Modelling), a genome-scale metabolic model of Chlamydomonas reinhardtii. It holds 12 reactions and 12 genes.

1. L-Cysteine:2-oxoglutarate aminotransferase, EC 2.6.1.1, 2.6.1.3
   L-Cysteine + 2-Oxoglutarate <-> Mercaptopyruvate + L-Glutamate  (mitochondria)
   Genes: Cre02.g097900.t1.2 or Cre09.g387726.t1.1 or Cre06.g257950.t1.2 or Cre02.g147302.t1.1

2. 3-Mercaptopyruvate:sulfite sulfurtransferase
   Mercaptopyruvate + HSO3- <-> Thiosulfate + Pyruvate  (mitochondria)
   Genes: Cre13.g607050.t1.2

3. O3-Acetyl-L-serine acetate-lyase (adding hydrogen sulfide), mitochondria, EC 2.5.1.47
   O-Acetyl-L-serine + Thiosulfate -> S-Sulfo-L-cysteine + Acetate + H+  (mitochondria)
   Genes: Cre16.g685550.t1.2 or Cre03.g172850.t1.2 or Cre08.g367600.t1.2

4. 3-sulfinopyruvate hydrolase (spontaneous), chloroplast, EC 3.13.1
   3-Sulfinopyruvate + H2O -> HSO3- + Pyruvate  (chloroplast)

5. 3-sulfinopyruvate hydrolase (spontaneous), mitochondria, EC 3.13.1
   3-Sulfinopyruvate + H2O -> HSO3- + Pyruvate  (mitochondria)

6. O3-Acetyl-L-serine acetate-lyase (adding hydrogen sulfide), cytosol, EC 2.5.1.47
   O-Acetyl-L-serine + Thiosulfate -> S-Sulfo-L-cysteine + Acetate + H+  (cytosol)
   Genes: Cre16.g664250.t1.2 or Cre16.g685550.t1.2 or Cre03.g172850.t1.2 or Cre08.g367600.t1.2 or Cre03.g144627.t1.1

7. O3-Acetyl-L-serine acetate-lyase (adding hydrogen sulfide), chloroplast, EC 2.5.1.47
   O-Acetyl-L-serine + Thiosulfate -> S-Sulfo-L-cysteine + Acetate + H+  (chloroplast)
   Genes: Cre16.g685550.t1.2 or Cre03.g172850.t1.2 or Cre03.g144627.t1.1

8. O-Succinyl-L-homoserine succinate-lyase (adding cysteine), EC 2.5.1.48
   O-Succinyl-L-homoserine + L-Cysteine -> L-Cystathionine + Succinate + H+  (chloroplast)
   Genes: Cre03.g144627.t1.1

9. O-Succinyl-L-homoserine succinate-lyase (deaminating;2-oxobutanoate-forming), EC 2.5.1.48, 4.2.99.9, 4.3.1
   O-Succinyl-L-homoserine + H2O -> 2-Oxobutanoate + Succinate + Ammonium + H+  (chloroplast)
   Genes: Cre03.g144627.t1.1

10. D-cysteine sulfide-lyase (deaminating; pyruvate-forming), mitochondria
   H2O + D-Cysteine -> H+ + Ammonium + Pyruvate + Hydrogen sulfide  (mitochondria)
   Genes: Cre07.g319320.t1.1 or Cre07.g319400.t1.2

11. D-cysteine sulfide-lyase (deaminating; pyruvate-forming), chloroplast
   H2O + D-Cysteine -> H+ + Ammonium + Pyruvate + Hydrogen sulfide  (chloroplast)
   Genes: Cre07.g319320.t1.1 or Cre07.g319400.t1.2

12. O-succinyl-L-homoserine succinate-lyase (adding hydrogen sulfide), EC 2.5.1.-, 2.5.1.48
   O-Succinyl-L-homoserine + Hydrogen sulfide -> L-Homocysteine + Succinate  (chloroplast)
   Genes: Cre03.g144627.t1.1